One subsystem of EMBL GEMs Vibrio fischeri ES114, a genome-scale metabolic model of Vibrio fischeri ES114: 12 reactions and 27 genes.
The model file names no subsystems; reactions are grouped by the subsystem or pathway that their identifiers have in BiGG, VMH, KEGG or MetaCyc, so a group may be only a fragment of its pathway.

reaction | equation | compartment | EC | gene rule | PMID
Alanyl aminopeptidase (cys-gly) | Cys-Gly + H2O => L-Cysteine + Glycine | cytosol | 3.4.13.18 | YP_203796.1 or YP_204000.1 or YP_204007.1 or YP_204119.1 or YP_204665.1 | -
Cysteine Desulfhydrase | L-Cysteine + H2O => Hydrogen sulfide + Ammonium + Pyruvate | cytosol | 4.4.1.8 | YP_204569.1 | -
Cysteine synthase | O-Acetyl-L-serine + Hydrogen sulfide => Acetate + L-Cysteine + H+ | cytosol | 2.5.1.65 | YP_204962.1 or YP_205276.1 or YP_205891.1 | -
Cysteine desulfurase | L-Cysteine => L-Alanine + Sulfur | cytosol | - | YP_204000.1 | -
Sulfate adenyltransferase | ATP + GTP + H2O + Sulfate => Adenosine 5'-phosphosulfate + GDP + Phosphate + Diphosphate | cytosol | 2.7.7.4 | YP_203616.1 or (YP_203703.1 and YP_203704.1) | -
Adenylyl-sulfate kinase | Adenosine 5'-phosphosulfate + ATP => ADP + H+ + 3'-Phosphoadenylyl sulfate | cytosol | 2.7.1.25 | YP_203548.1 or YP_203706.1 | -
Phosphoadenylyl-sulfate reductase (thioredoxin) | 3'-Phosphoadenylyl sulfate + Reduced thioredoxin => 2 H+ + Adenosine 3',5'-bisphosphate + Sulfite + Oxidized thioredoxin | cytosol | 1.8.4.8 | YP_203440.1 or YP_203695.1 or YP_204292.1 or (YP_203440.1 and YP_203695.1) or (YP_203695.1 and YP_204292.1) | -
3',5'-bisphosphate nucleotidase | H2O + Adenosine 3',5'-bisphosphate => AMP + Phosphate | cytosol | 3.1.3.7 | YP_205845.1 | -
Sulfite reductase  NADPH2 | 5 H+ + 3 NADPH + Sulfite => 3 H2O + Hydrogen sulfide + 3 NADP+ | cytosol | 1.8.1.2 | YP_203693.1 and YP_203694.1 | -
Phosphoadenylyl-sulfate reductase (glutaredoxin) | Glutaredoxin (reduced) + 3'-Phosphoadenylyl sulfate => Glutaredoxin (oxidized) + 2 H+ + Adenosine 3',5'-bisphosphate + Sulfite | cytosol | 1.8.4.8 | YP_203695.1 or YP_204273.1 or YP_204305.1 or YP_204645.1 or (YP_203695.1 and YP_204273.1) or (YP_203695.1 and YP_204305.1) or (YP_203695.1 and YP_204879.1) or (YP_203695.1 and YP_204967.1) | -
Serine O-acetyltransferase | Acetyl-CoA + L-Serine <=> O-Acetyl-L-serine + CoA | cytosol | 2.3.1.30 | YP_205730.2 | -
O-acetyl-L-serine sulfhydrylase | O-Acetyl-L-serine + Thiosulfate => Acetate + S-Sulfo-L-cysteine | cytosol | 2.5.1.47 | YP_205232.1 | -

Subsystem: Cysteine Metabolism